iCTH669 (Wheaties91/ctherm_tsacch_coculture): Limonene and pinene degradation
Organism: an organism or community that the file does not name
7 reactions and 8 genes.
The model file names no subsystems; reactions are grouped by the subsystem or pathway that their identifiers have in BiGG, VMH, KEGG or MetaCyc, so a group may be only a fragment of its pathway.

1. Perillyl aldehyde:NAD+ oxidoreductase, EC 1.2.1.3
   H2O_c + NAD_c + Perillaldehyde_c <=> 2 H plus c + NADH_c + Perillic acid c  (cytosol)
   Genes: GenBank_Aldehyde_Dehydrogenase_Clo1313_2911
   KEGG R06366; MetaNetX MNXR103375

2. perillic acid:CoA ligase (ADP-forming), EC 6.2.1.-
   ATP_c + CoA_c + Perillic acid c => ADP_c + Perillyl CoA c + Phosphate_c  (cytosol)
   Genes: GenBank_AMP__dependent_synthetase_and_ligase_Clo1313_2099 or GenBank_AMP__dependent_synthetase_and_ligase_Clo1313_1994 or GenBank_AMP__dependent_synthetase_and_ligase_Clo1313_0677 or GenBank_amino_acid_adenylation_domain_protein_Clo1313_2577
   KEGG R06367

3. 2-hydroxy-4-isopropenylcyclohexane-1-carboxyl-CoA hydro-lyase, EC 4.2.1.-
   H2O_c + Perillyl CoA c <=> 2-Hydroxy-4-isopropenylcyclohexane-1-carboxyl-CoA  (cytosol)
   Genes: GenBank_polysaccharide_biosynthesis_protein_CapD_Clo1313_2997 or GenBank_polysaccharide_biosynthesis_protein_CapD_Clo1313_0239 or GenBank_polysaccharide_biosynthesis_protein_CapD_Clo1313_2905
   KEGG R06369

4. (3R)-3-isopropenyl-6-oxoheptanoate:CoA ligase (ADP-forming), EC 6.2.1.-
   3R 3 Isopropenyl 6 oxoheptanoate c + ATP_c + CoA_c => cpd08261_c + ADP_c + Phosphate_c  (cytosol)
   Genes: GenBank_AMP__dependent_synthetase_and_ligase_Clo1313_2099 or GenBank_AMP__dependent_synthetase_and_ligase_Clo1313_1994 or GenBank_AMP__dependent_synthetase_and_ligase_Clo1313_0677 or GenBank_amino_acid_adenylation_domain_protein_Clo1313_2577
   KEGG R06396

5. cis-2-Methyl-5-isopropylhexa-2,5-dienoate-CoA ligase, EC 6.2.1.-
   ATP_c + cis 2 Methyl 5 isopropylhexa 2 5 dienoic acid c + CoA_c => AMP_c + cis 2 Methyl 5 isopropylhexa 2 5 dienoyl CoA c + PPi_c  (cytosol)
   Genes: GenBank_AMP__dependent_synthetase_and_ligase_Clo1313_2099 or GenBank_AMP__dependent_synthetase_and_ligase_Clo1313_1994 or GenBank_AMP__dependent_synthetase_and_ligase_Clo1313_0677 or GenBank_amino_acid_adenylation_domain_protein_Clo1313_2577
   KEGG R06409

6. trans-2-Methyl-5-isopropylhexa-2,5-dienoate-CoA ligase, EC 6.2.1.-
   ATP_c + CoA_c + trans 2 Methyl 5 isopropylhexa 2 5 dienoic acid c => AMP_c + PPi_c + trans 2 Methyl 5 isopropylhexa 2 5 dienoyl CoA c  (cytosol)
   Genes: GenBank_AMP__dependent_synthetase_and_ligase_Clo1313_2099 or GenBank_AMP__dependent_synthetase_and_ligase_Clo1313_1994 or GenBank_AMP__dependent_synthetase_and_ligase_Clo1313_0677 or GenBank_amino_acid_adenylation_domain_protein_Clo1313_2577
   KEGG R06410

7. (3R)-3-isopropenyl-6-oxoheptanoate:CoA ligase (AMP-forming), EC 6.2.1.-
   3R 3 Isopropenyl 6 oxoheptanoate c + ATP_c + CoA_c => cpd08261_c + AMP_c + PPi_c  (cytosol)
   Genes: GenBank_AMP__dependent_synthetase_and_ligase_Clo1313_2099 or GenBank_AMP__dependent_synthetase_and_ligase_Clo1313_1994 or GenBank_AMP__dependent_synthetase_and_ligase_Clo1313_0677 or GenBank_amino_acid_adenylation_domain_protein_Clo1313_2577
   KEGG R06515